One subsystem of 490.6 (emmamglass/PATHGENN), a genome-scale metabolic model of Neisseria sicca: 20 reactions and 7 genes.
The model file names no subsystems; reactions are grouped by the subsystem or pathway that their identifiers have in BiGG, VMH, KEGG or MetaCyc, so a group may be only a fragment of its pathway.
Gene identifiers with a prefix, such as nsi:A6J88_07435, appear to be sequence matches in KEGG and can belong to other species.

1. glutathione-S-transferase, EC 2.5.1.18
   2,3-Epoxyaflatoxin B1 + GSH ⇌ Aflatoxin B1exo-8,9-epoxide-GSH  (cytosol)
   Genes: nsi:A6J88_07435 or azq:G3580_12090 or nsi:A6J88_07635 or calo:Cal7507_4477

2. 1,1-Dichloroethylene-Epoxide:Glutathione S-(Chloroepoxyethyl)Transferase [2-(S-Glutathionyl)Acetyl-Chloride-Forming], EC 2.5.1.18
   2,2-Dichlorooxirane + GSH ⇌ 2-(S-Glutathionyl)acetyl chloride + Cl- + H+  (cytosol)
   Genes: nsi:A6J88_07435 or azq:G3580_12090 or nsi:A6J88_07635 or calo:Cal7507_4477

3. Trichloroethene:Glutathione S-(1,2-Dichlorovinyl)Transferase, EC 2.5.1.18
   TCE + GSH ⇌ DCVG + H+ + Cl-  (cytosol)
   Genes: nsi:A6J88_07435 or azq:G3580_12090 or nsi:A6J88_07635 or calo:Cal7507_4477

4. 2-(S-Glutathionyl)Acetyl-Chloride:Glutathione 2-(S-Glutathionyl)Acetyltransferase, EC 2.5.1.18
   GSH + 2-(S-Glutathionyl)acetyl chloride ⇌ 2-(S-Glutathionyl)acetyl glutathione + H+ + Cl-  (cytosol)
   Genes: nsi:A6J88_07435 or azq:G3580_12090 or nsi:A6J88_07635 or calo:Cal7507_4477

5. Chloroacetyl-Chloride:Glutathione S-Chloroacetyltransferase, EC 2.5.1.18
   Chloroacetyl chloride + GSH ⇌ S-(2-Chloroacetyl)glutathione + H+ + Cl-  (cytosol)
   Genes: nsi:A6J88_07435 or azq:G3580_12090 or nsi:A6J88_07635 or calo:Cal7507_4477

6. 1-Nitro-5-Hydroxy-6-Glutathionyl-5,6-Dihydronaphthalene Glutathione-Lyase (Epoxide-Forming), EC 2.5.1.18
   1-Nitronaphthalene-5,6-oxide + GSH ⇌ 1-Nitro-5-hydroxy-6-glutathionyl-5,6-dihydronaphthalene  (cytosol)
   Genes: nsi:A6J88_07435 or azq:G3580_12090 or nsi:A6J88_07635 or calo:Cal7507_4477

7. 1-Nitro-7-Hydroxy-8-Glutathionyl-7,8-Dihydronaphthalene Glutathione-Lyase (Epoxide-Forming), EC 2.5.1.18
   1-Nitronaphthalene-7,8-oxide + GSH ⇌ 1-Nitro-7-hydroxy-8-glutathionyl-7,8-dihydronaphthalene  (cytosol)
   Genes: nsi:A6J88_07435 or azq:G3580_12090 or nsi:A6J88_07635 or calo:Cal7507_4477

8. 2,3-Dihydro-2-S-Glutathionyl-3-Hydroxy Bromobenzene Glutathione-Lyase (Epoxide-Forming), EC 2.5.1.18
   Bromobenzene-2,3-oxide + GSH ⇌ 2,3-Dihydro-2-S-glutathionyl-3-hydroxy bromobenzene  (cytosol)
   Genes: nsi:A6J88_07435 or azq:G3580_12090 or nsi:A6J88_07635 or calo:Cal7507_4477

9. 7,8-dihydro-7-hydroxy-8-S-glutathionyl-benzo[a]pyrene hydrolase, EC 2.5.1.18
   Benzo[a]pyrene-cis-7,8-dihydrodiol + GSH ⇌ 7,8-Dihydro-7-hydroxy-8-S-glutathionyl-benzo[a]pyrene + H2O  (cytosol)
   Genes: nsi:A6J88_07435 or azq:G3580_12090 or nsi:A6J88_07635 or calo:Cal7507_4477

10. (1S)-Hydroxy-(2S)-Glutathionyl-1,2-Dihydronaphthalene Glutathione-Lyase (Epoxide-Forming), EC 2.5.1.18
   (1S,2R)-Naphthalene epoxide + GSH ⇌ (1S)-Hydroxy-(2S)-glutathionyl-1,2-dihydronaphthalene  (cytosol)
   Genes: nsi:A6J88_07435 or azq:G3580_12090 or nsi:A6J88_07635 or calo:Cal7507_4477

11. S-(2,2-Dichloro-1-Hydroxy)Ethyl-Glutathione 2,2-Dichloroacetaldehyde-Lyase (Glutathione-Forming), EC 2.5.1.18
   2,2-Dichloroacetaldehyde + GSH ⇌ S-(2,2-Dichloro-1-hydroxy)ethyl glutathione  (cytosol)
   Genes: nsi:A6J88_07435 or azq:G3580_12090 or nsi:A6J88_07635 or calo:Cal7507_4477

12. 4,5-Dihydro-4-Hydroxy-5-S-Glutathionyl-Benzo[A]Pyrene Glutathione-Lyase (Epoxide-Forming), EC 2.5.1.18
   Benzo[a]pyrene-4,5-oxide + GSH ⇌ 4,5-Dihydro-4-hydroxy-5-S-glutathionyl-benzo[a]pyrene  (cytosol)
   Genes: nsi:A6J88_07435 or azq:G3580_12090 or nsi:A6J88_07635 or calo:Cal7507_4477

13. 2-Bromoacetaldehyde:Glutathione S-(Formylmethyl)Transferase, EC 2.5.1.18
   2-Bromoacetaldehyde + GSH ⇌ HBr + S-(Formylmethyl)glutathione + H+  (cytosol)
   Genes: nsi:A6J88_07435 or azq:G3580_12090 or nsi:A6J88_07635 or calo:Cal7507_4477

14. 1,2-Dibromoethane:Glutathione Ethylenetransferase, EC 2.5.1.18
   1,2-Dibromoethane + GSH ⇌ Glutathione episulfonium ion + H+ + 2 HBr  (cytosol)
   Genes: nsi:A6J88_07435 or azq:G3580_12090 or nsi:A6J88_07635 or calo:Cal7507_4477

15. (1R)-Glutathionyl-(2R)-Hydroxy-1,2-Dihydronaphthalene Glutathione-Lyase (Epoxide-Forming), EC 2.5.1.18
   GSH + (1S,2R)-Naphthalene epoxide ⇌ (1R)-Glutathionyl-(2R)-hydroxy-1,2-dihydronaphthalene  (cytosol)
   Genes: nsi:A6J88_07435 or azq:G3580_12090 or nsi:A6J88_07635 or calo:Cal7507_4477

16. 3,4-Dihydro-3-Hydroxy-4-S-Glutathionyl Bromobenzene Glutathione-Lyase (Epoxide-Forming), EC 2.5.1.18
   Bromobenzene-3,4-oxide + GSH ⇌ 3,4-Dihydro-3-hydroxy-4-S-glutathionyl bromobenzene  (cytosol)
   Genes: nsi:A6J88_07435 or azq:G3580_12090 or nsi:A6J88_07635 or calo:Cal7507_4477

17. 1-Nitro-5-Glutathionyl-6-Hydroxy-5,6-Dihydronaphthalene Glutathione-Lyase (Epoxide-Forming), EC 2.5.1.18
   GSH + 1-Nitronaphthalene-5,6-oxide ⇌ 1-Nitro-5-glutathionyl-6-hydroxy-5,6-dihydronaphthalene  (cytosol)
   Genes: nsi:A6J88_07435 or azq:G3580_12090 or nsi:A6J88_07635 or calo:Cal7507_4477

18. (1R)-Hydroxy-(2R)-Glutathionyl-1,2-Dihydronaphthalene Glutathione-Lyase (Epoxide-Forming), EC 2.5.1.18
   (1R,2S)-Naphthalene epoxide + GSH ⇌ (1R)-Hydroxy-(2R)-glutathionyl-1,2-dihydronaphthalene  (cytosol)
   Genes: nsi:A6J88_07435 or azq:G3580_12090 or nsi:A6J88_07635 or calo:Cal7507_4477

19. 1-Nitro-7-Glutathionyl-8-Hydroxy-7,8-Dihydronaphthalene Glutathione-Lyase (Epoxide-Forming), EC 2.5.1.18
   GSH + 1-Nitronaphthalene-7,8-oxide ⇌ 1-Nitro-7-glutathionyl-8-hydroxy-7,8-dihydronaphthalene  (cytosol)
   Genes: nsi:A6J88_07435 or azq:G3580_12090 or nsi:A6J88_07635 or calo:Cal7507_4477

20. Trichloroethanol:NAD+ oxidoreductase, EC 1.1.1.1
   Chloral hydrate + NADH + H+ ⇌ Trichloroethanol + H2O + NAD  (cytosol)
   Genes: nsi:A6J88_06180 or std:SPPN_10495 or nsi:A6J88_08110

Genes: nsi:A6J88_07435, azq:G3580_12090, nsi:A6J88_07635, calo:Cal7507_4477, nsi:A6J88_06180, std:SPPN_10495, nsi:A6J88_08110

Subsystem: Metabolism of xenobiotics by cytochrome P450